AGORA2 Pseudomonas aeruginosa MSH 10: Tetrahydrobiopterin metabolism
Organism: Pseudomonas aeruginosa MSH 10
4 reactions and 6 genes.
Reactions are grouped by the subsystem they have in other AGORA2 strains.

reaction | equation | compartment | EC | gene rule | PMID
GTP Cyclohydrolase I | GTP + Water → 7,8-dihydroneopterin 3-triphosphate(4-) + Formate + proton | cytoplasm | 3.5.4.16 | 1331059.3.2880_1.peg or 1331059.3.4614_2.peg or 1331059.3.863_1.peg | -
Tetrahydrobiopterin-4A-Carbinolamine Dehydratase | 4a-hydroxytetrahydrobiopterin → 6,7-dihydrobiopterin + Water | cytoplasm | - | WP_003085898.1 or L346_RS24645 | -
6, 7-Dihydropteridine Reductase | 6,7-dihydrobiopterin + proton + Nicotinamide adenine dinucleotide - reduced → Nicotinamide adenine dinucleotide + 5,6,7,8-tetrahydrobiopterin | cytoplasm | 1.5.1.34 | L346_RS30815 | -
NADPH:6, 7-Dihydropteridine Oxidoreductase Ec:1.5.1.34 | 6,7-dihydrobiopterin + proton + Nicotinamide adenine dinucleotide phosphate - reduced → Nicotinamide adenine dinucleotide phosphate + 5,6,7,8-tetrahydrobiopterin | cytoplasm | - | L346_RS30815 | -